Ascorbate and aldarate metabolism - Streptococcus pyogenes HSC5 (serotype M14)
KEGG pathway spyh00053
Organism: Streptococcus pyogenes HSC5 (serotype M14) (Prokaryotes > Bacteria > Bacilli > Streptococcus)
Derived from the reference map by orthology, which does not show that the pathway is active here.
Only part of this genome's gene assignments is listed here.
Class: Metabolism > Carbohydrate metabolism

[Ascorbate degradation, ascorbate => D-xylulose-5P (module M00550, complete in this genome)]
1) Ascorbate => L-Ascorbate 6-phosphate. Protein N(pi)-phospho-L-histidine + Ascorbate <=> Protein histidine + L-Ascorbate 6-phosphate (R07671, EC 2.7.1.194). Catalysed by ascorbate PTS system EIIA or EIIAB component: L897_08345.
2) L-Ascorbate 6-phosphate => 3-Dehydro-L-gulonate 6-phosphate. L-Ascorbate 6-phosphate + H2O <=> 3-Dehydro-L-gulonate 6-phosphate (R07677, EC 3.1.1.-). Catalysed by L-ascorbate 6-phosphate lactonase: L897_01015.
3) 3-Dehydro-L-gulonate 6-phosphate => L-Xylulose 5-phosphate. 3-Dehydro-L-gulonate 6-phosphate + H+ <=> L-Xylulose 5-phosphate + CO2 (R07125, EC 4.1.1.85). Catalysed by 3-dehydro-L-gulonate-6-phosphate decarboxylase: ulaD (L897_00995).
4) L-Xylulose 5-phosphate => L-Ribulose 5-phosphate. L-Ribulose 5-phosphate <=> L-Xylulose 5-phosphate (R03244, EC 5.1.3.22). Catalysed by L-ribulose-5-phosphate 3-epimerase: L897_01000.
5) L-Ribulose 5-phosphate <=> D-Xylulose 5-phosphate (R05850, EC 5.1.3.4). Catalysed by L-ribulose-5-phosphate 4-epimerase: sgaE (L897_01005).

[Modules complete in this genome]
- Ascorbate degradation, ascorbate => D-xylulose-5P (M00550)
